One subsystem of YL58 (AGStecher/OMM12-Resource), a genome-scale metabolic model of Blautia producta: 10 reactions and 2 genes.

1. Acetamide amidohydrolase, EC 3.5.1.4
   H2O + Acetamide -> NH3 + Acetate  (cytosol)
   Genes: QQQ91175_1

2. L-Tryptophan:2-oxoglutarate aminotransferase, EC 2.6.1.1, 2.6.1.57, 2.6.1.27
   2-Oxoglutarate + L-Tryptophan <-> L-Glutamate + Indolepyruvate  (cytosol)
   Genes: QQQ92726_1

3. 5-Hydroxy-L-tryptophan:2-oxoglutarate aminotransferase, EC 2.6.1.1, 2.6.1.57, 2.6.1.27
   2-Oxoglutarate + 5-Hydroxy-L-tryptophan <-> L-Glutamate + 5-Hydroxyindolepyruvate  (cytosol)
   Genes: QQQ92726_1

4. 2-phenylacetamide amidohydrolase, EC 3.5.1.4
   H2O + H+ + 2-Phenylacetamide -> NH3 + PACT  (cytosol)
   Genes: QQQ91175_1

5. Indole-3-acetamide amidohydrolase, EC 3.5.1.4
   H2O + Indole-3-acetamide -> NH3 + Indoleacetate  (cytosol)
   Genes: QQQ91175_1

6. 4-Guanidinobutanamide amidohydrolase, EC 3.5.1.4
   H2O + 4-Guanidinobutanamide -> NH3 + 4-Guanidinobutanoate  (cytosol)
   Genes: QQQ91175_1

7. AMID5, EC 3.5.1.4
   H2O + Acrylamide -> NH3 + Acrylate  (cytosol)
   Genes: QQQ91175_1

8. Acylamide aminohydrolase, EC 3.5.1.4
   H2O + Benzamide -> NH3 + Benzoate  (cytosol)
   Genes: QQQ91175_1

9. Monocarboxylic acid amide amidohydrolase, EC 3.5.1.4
   H2O + Monocarboxylic acid amide -> NH3 + Carboxylic acid  (cytosol)
   Genes: QQQ91175_1

10. Nicotinamidase, EC 3.5.1.4
   H2O + Nicotinamide -> NH3 + Niacin  (cytosol)
   Genes: QQQ91175_1

Genes: QQQ91175_1, QQQ92726_1

Subsystem: indole-3-acetate biosynthesis II